Lachnobacterium_bovis_C6A12_[LacbovC6A12_FD]-draft (thh32/MiMiC2): glycogen biosynthesis I (from ADP-D-Glucose)
Organism: Lachnobacterium bovis C6A12
3 reactions and 3 genes.

1. ATP:alpha-D-glucose-1-phosphate adenylyltransferase (rxn00695_c0), EC 2.7.7.27
   ATP + Glucose-1-phosphate <=> PPi + ADPglucose  (cytosol)
   Genes: scaffold00001_321217_319979 or scaffold00001_319958_318864

2. 1,4-alpha-glucan branching enzyme (glycogen -> bglycogen) (rxn08605_c0), EC 2.4.1.18
   branching glycogen => Glycogen  (cytosol)
   Genes: scaffold00009_16535_18424

3. 1,4-alpha-glucan branching enzyme (rxn09399_c0), EC 2.4.1.18
   Amylose <=> Glycogen  (cytosol)
   Genes: scaffold00009_16535_18424